Staphylococcus aureus RF122 SEED model (ModelSEED/ProjectNotebooks): genome-scale metabolic model of Staphylococcus aureus RF122
File Staphylococcus aureus RF122.xml in the GitHub repository ModelSEED/ProjectNotebooks.

The model has 1144 reactions, 1171 metabolites and 674 genes. Metabolites by compartment: cytosol 992, extracellular 179.

Subsystems (reactions, genes):
- Reactions with no subsystem: 574, 351
- Exchange and demand reactions: 90, 0
- Fatty Acid Biosynthesis FASII: 33, 12
- Purine conversions: 30, 18
- pyrimidine conversions: 29, 18
- Methionine Biosynthesis: 19, 14
- Folate Biosynthesis: 17, 10
- TCA Cycle: 14, 15
- Branched-Chain Amino Acid Biosynthesis: 13, 9
- Heme and Siroheme Biosynthesis: 12, 12
- De Novo Purine Biosynthesis: 11, 13
- Coenzyme A Biosynthesis: 10, 10
- Mevalonate Branch of Isoprenoid Biosynthesis: 9, 8
- Tryptophan synthesis: 9, 8
- Arginine Biosynthesis: 8, 8
- Isoleucine degradation: 8, 11
- Riboflavin, FMN and FAD metabolism: 8, 5
- Menaquinone and Phylloquinone Biosynthesis: 8, 9
- n-Phenylalkanoic acid degradation: 8, 5
- Formaldehyde assimilation: Ribulose monophosphate pathway: 8, 7
- Lysine Biosynthesis DAP Pathway: 8, 8
- Pyruvate metabolism II: acetyl-CoA, acetogenesis from pyruvate: 7, 11
- Common Pathway For Synthesis of Aromatic Compounds (DAHP synthase to chorismate): 7, 7
- Histidine Biosynthesis: 7, 7
- Glutamine, Glutamate, Aspartate and Asparagine Biosynthesis: 7, 8
- Sialic Acid Metabolism: 6, 8
- Glycolysis and Gluconeogenesis: 6, 6
- NAD and NADP cofactor biosynthesis global: 6, 6
- Glycerol and Glycerol-3-phosphate Uptake and Utilization: 6, 5
- Deoxyribose and Deoxynucleoside Catabolism: 6, 6
- Biotin biosynthesis: 6, 6
- Thiamin biosynthesis: 6, 5
- Pentose phosphate pathway: 5, 4
- Valine degradation: 5, 5
- Glycolate, glyoxylate interconversions: 5, 3
- Pyruvate metabolism I: anaplerotic reactions, PEP: 5, 5
- MLST: 5, 5
- Arginine and Ornithine Degradation: 4, 4
- Lactose and Galactose Uptake and Utilization: 4, 4
- Phenylalanine and Tyrosine Branches from Chorismate: 4, 2
- Leucine Degradation and HMG-CoA Metabolism: 4, 4
- Histidine Degradation: 4, 4
- Threonine and Homoserine Biosynthesis: 4, 5
- Fermentations: Mixed acid: 3, 5
- Butanol Biosynthesis: 3, 4
- Sucrose utilization: 3, 2
- Inositol catabolism: 3, 1
- Serine Biosynthesis: 3, 3
- Pyruvate Alanine Serine Interconversions: 3, 5
- Sucrose Metabolism: 3, 2
- Proline, 4-hydroxyproline uptake and utilization: 3, 2
- Alanine biosynthesis: 3, 5
- Glycerolipid and Glycerophospholipid Metabolism in Bacteria: 3, 8
- Threonine degradation: 2, 2
- CMP-N-acetylneuraminate Biosynthesis: 2, 3
- Acetoin, butanediol metabolism: 2, 1
- Maltose and Maltodextrin Utilization: 2, 2
- Pyridoxin (Vitamin B6) Biosynthesis: 2, 2
- D-Tagatose and Galactitol Utilization: 2, 3
- Polyamine Metabolism: 2, 2
- Proline Synthesis: 2, 1
- Teichoic and lipoteichoic acids biosynthesis: 2, 2
- Pterin biosynthesis: 2, 1
- Methylcitrate cycle: 2, 2
- Beta-Glucoside Metabolism: 2, 1
- Glycine cleavage system: 2, 4
- Protection from Reactive Oxygen Species: 2, 3
- Methylglyoxal Metabolism: 2, 2
- Threonine anaerobic catabolism gene cluster: 2, 2
- Choline and Betaine Uptake and Betaine Biosynthesis: 2, 1
- Phenylalanine synthesis: 2, 2
- D-ribose utilization: 2, 2
- Isoprenoid Biosynthesis: 2, 1
- Fermentations: Lactate: 2, 3
- Mannose Metabolism: 2, 3
- Acetyl-CoA fermentation to Butyrate: 1, 2
- Dihydroxyacetone kinases: 1, 1
- Methicillin resistance in Staphylococci: 1, 1
- Mannitol Utilization: 1, 1
- Lysine degradation: 1, 1
- Fructose utilization: 1, 2
- Protein Acetylation and Deacetylation in Bacteria: 1, 2
- Chitin and N-acetylglucosamine utilization: 1, 1
- Hexitol degradation: 1, 1
- Calvin-Benson cycle: 1, 1
- Murein hydrolase regulation and cell death: 1, 2
- Glu-tRNA(Gln) transamidation: 1, 1
- Inorganic Sulfur Assimilation: 1, 1
- N-linked Glycosylation in Bacteria: 1, 1
- D-gluconate and ketogluconates metabolism: 1, 1
- One-carbon metabolism by tetrahydropterines: 1, 1
- Ubiquinone Biosynthesis: 1, 2
- Trehalose Uptake and Utilization: 1, 1
- Serine-glyoxylate cycle: 1, 1
- Propanediol utilization: 1, 1
- Succinate dehydrogenase: 1, 3
- Coenzyme B12 biosynthesis: 1, 1
- Chorismate Synthesis: 1, 1
- Aromatic amino acid degradation: 1, 1
- Urea decomposition: 1, 3

Biomass reaction Biomass: 40 H2O + 2.09e-06 ATP + 1.59e-06 NAD + 1.42e-06 NADP + 1.38e-06 CoA + 5.97e-06 PPi + 1.34e-06 FAD + 4.27e-06 Pyridoxal phosphate + 2.63e-06 S-Adenosyl-L-methionine + 3.04e-06 AMP + 1.71e-06 Heme + 1.911e-05 Mn2+ + 2.38e-06 GDP + 1.644e-05 Zn2+ + 2.02e-06 GTP + 3.43e-06 GSH + 3.26e-06 CMP + 1.095e-05 Sulfate + 2.19e-06 CTP + 2.48e-06 TPP + 1.668e-05 Cu2+ + 2.628e-05 Ca2+ + 2.37e-06 Tetrahydrofolate + 2.62e-06 CDP + 3.003e-05 Cl- + 1.168e-05 Putrescine + 2.9e-06 GMP + 1.781e-05 Co2+ + 6.7e-07 Calomide + 2.23e-06 10-Formyltetrahydrofolate + 2.695e-05 K+ + 2.8e-06 Riboflavin + 4.379e-05 Mg + 7.1e-06 Spermidine + 2.3e-06 5-Methyltetrahydrofolate + 1.16e-06 Siroheme + 1.14e-06 Bactoprenyl diphosphate + 1.877e-05 Fe2+ + 1.877e-05 fe3 + 1.26e-06 hemeO + 1.12e-06 tcam + 0.026 DNA + 0.0655 mRNA + 0.528 Protein + 2.94e-06 ACP + 1.46e-06 2-Demethylmenaquinone 8 + 1.46e-06 Menaquinone 8 + 1.13e-05 phosphatidylethanolamine dioctadecanoyl + 1.09e-05 Phosphatidylglycerol dioctadecanoyl + 1.44e-06 Ubiquinone-8 + 1.63e-06 Heme D + 7.56e-06 Peptidoglycan polymer (n subunits) + 1.79e-06 glycerol teichoic acid (n=45), linked, unsubstituted + 1.3e-06 glycerol teichoic acid (n=45), linked, D-ala substituted + 9.57e-07 glycerol teichoic acid (n=45), linked, glucose substituted + 1.17e-05 Diisoheptadecanoylphosphatidylethanolamine + 1.17e-05 Dianteisoheptadecanoylphosphatidylethanolamine + 1.13e-05 Diisoheptadecanoylphosphatidylglycerol + 1.13e-05 Dianteisoheptadecanoylphosphatidylglycerol + 3.24e-06 Stearoyllipoteichoic acid (n=24), linked, unsubstituted + 3.26e-06 Isoheptadecanoyllipoteichoic acid (n=24), linked, unsubstituted + 3.26e-06 Anteisoheptadecanoyllipoteichoic acid (n=24), linked, unsubstituted + 1.76e-06 Stearoyllipoteichoic acid (n=24), linked, glucose substituted + 1.77e-06 Isoheptadecanoyllipoteichoic acid (n=24), linked, glucose substituted + 1.77e-06 Anteisoheptadecanoyllipoteichoic acid (n=24), linked, glucose substituted + 1.58e-06 Stearoyllipoteichoic acid (n=24), linked, N-acetyl-D-glucosamine + 1.58e-06 Isoheptadecanoyllipoteichoic acid (n=24), linked, N-acetyl-D-glucosamine + 1.58e-06 Anteisoheptadecanoyllipoteichoic acid (n=24), linked, N-acetyl-D-glucosamine + 2.37e-06 Stearoyllipoteichoic acid (n=24), linked, D-alanine substituted + 2.38e-06 Isoheptadecanoyllipoteichoic acid (n=24), linked, D-alanine substituted + 2.38e-06 Anteisoheptadecanoyllipoteichoic acid (n=24), linked, D-alanine substituted + 5.78e-06 Stearoylcardiolipin (B. subtilis) + 6.01e-06 Isoheptadecanoylcardiolipin (B. subtilis) + 6.01e-06 Anteisoheptadecanoylcardiolipin (B. subtilis) <=> 40 ADP + 40 Phosphate + 40 H+ + 6.7e-07 Dimethylbenzimidazole + 6.7e-07 Cobinamide + Biomass + 2.94e-06 apo-ACP + 1.1607e-05 Peptidoglycan polymer (n-1 subunits)